One subsystem of model (BioSystemsUM/merlinv4_paper), a genome-scale metabolic model of an organism or community that the file does not name: 17 reactions and 12 genes.
The model file names no subsystems; reactions are grouped by the subsystem or pathway that their identifiers have in BiGG, VMH, KEGG or MetaCyc, so a group may be only a fragment of its pathway.

1. L-Aspartate+IMPC10H11N4O8P+GTPC10H12N5O14P3=>GDPC10H12N5O11P2+H++N6-(1,2-Dicarboxyethyl)-AMP+Phosphate, EC 6.3.4.4
   L-Aspartate_C4H6NO4 + IMP C10H11N4O8P_C10H11N4O8P + GTP C10H12N5O14P3_C10H12N5O14P3 => GDP C10H12N5O11P2_C10H12N5O11P2 + 2 H+_H + N6-(1,2-Dicarboxyethyl)-AMP_C14H14N5O11P + Phosphate_HPO4  (3)
   Genes: CRv4_Au5_s17_g7726_t1

2. N6-(1,2-Dicarboxyethyl)-AMP=>AMPC10H12N5O7P+Fumarate, EC 4.3.2.2
   N6-(1,2-Dicarboxyethyl)-AMP_C14H14N5O11P => AMP C10H12N5O7P_C10H12N5O7P + Fumarate_C4H2O4  (3)
   Genes: CRv4_Au5_s13_g4375_t1

3. (S)-2-[5-Amino-1-(5-phospho-D-ribosyl)imidazole-4-carboxamido]succinate<=>Fumarate+5-Amino-1-(5-Phospho-D-ribosyl)imidazole-4-carboxamide, EC 4.3.2.2
   (S)-2-[5-Amino-1-(5-phospho-D-ribosyl)imidazole-4-carboxamido]succinate_C13H15N4O12P <=> Fumarate_C4H2O4 + 5-Amino-1-(5-Phospho-D-ribosyl)imidazole-4-carboxamide_C9H13N4O8P  (3)
   Genes: CRv4_Au5_s13_g4375_t1

4. 5-Amino-1-(5-Phospho-D-ribosyl)imidazole-4-carboxamide+10-Formyltetrahydrofolate<=>5-Formamido-1-(5-phospho-D-ribosyl)imidazole-4-carboxamide+5,6,7,8-Tetrahydrofolate, EC 2.1.2.3
   5-Amino-1-(5-Phospho-D-ribosyl)imidazole-4-carboxamide_C9H13N4O8P + 10-Formyltetrahydrofolate_C20H21N7O7 <=> 5-Formamido-1-(5-phospho-D-ribosyl)imidazole-4-carboxamide_C10H13N4O9P + 5,6,7,8-Tetrahydrofolate_C19H21N7O6  (3)
   Genes: CRv4_Au5_s65_g13659_t1

5. H2OH2O+IMPC10H11N4O8P<=>5-Formamido-1-(5-phospho-D-ribosyl)imidazole-4-carboxamide, EC 2.1.2.3, 3.5.4.10
   H2O H2O_H2O + IMP C10H11N4O8P_C10H11N4O8P <=> 5-Formamido-1-(5-phospho-D-ribosyl)imidazole-4-carboxamide_C10H13N4O9P  (3)
   Genes: CRv4_Au5_s65_g13659_t1

6. 10-Formyltetrahydrofolate+N1-(5-Phospho-D-ribosyl)glycinamide<=>N2-Formyl-N1-(5-phospho-D-ribosyl)glycinamide+H++5,6,7,8-Tetrahydrofolate, EC 2.1.2.2
   10-Formyltetrahydrofolate_C20H21N7O7 + N1-(5-Phospho-D-ribosyl)glycinamide_C7H13N2O8P <=> N2-Formyl-N1-(5-phospho-D-ribosyl)glycinamide_C8H12N2O9P + H+_H + 5,6,7,8-Tetrahydrofolate_C19H21N7O6  (3)
   Genes: CRv4_Au5_s12_g4077_t1

7. N2-Formyl-N1-(5-phospho-D-ribosyl)glycinamide+ATPC10H12N5O13P3+H2OH2O+L-Glutamine=>H++2-(Formamido)-N1-(5-phospho-D-ribosyl)acetamidine+L-Glutamate+Phosphate+ADPC10H12N5O10P2, EC 6.3.5.3
   N2-Formyl-N1-(5-phospho-D-ribosyl)glycinamide_C8H12N2O9P + ATP C10H12N5O13P3_C10H12N5O13P3 + H2O H2O_H2O + L-Glutamine_C5H10N2O3 => H+_H + 2-(Formamido)-N1-(5-phospho-D-ribosyl)acetamidine_C8H14N3O8P + L-Glutamate_C5H8NO4 + Phosphate_HPO4 + ADP C10H12N5O10P2_C10H12N5O10P2  (3)
   Genes: CRv4_Au5_s8_g14760_t1

8. Orotidine5'-phosphate+H+=>CO2CO2+UMPC9H11N2O9P, EC 4.1.1.23
   Orotidine 5'-phosphate_C10H10N2O11P + H+_H => CO2 CO2_CO2 + UMP C9H11N2O9P_C9H11N2O9P  (3)
   Genes: CRv4_Au5_s1_g1947_t1

9. Nicotinamideadeninedinucleotide+H2OH2O+IMPC10H11N4O8P=>H++Xanthosine5'-phosphate+Nicotinamideadeninedinucleotide-reduced, EC 1.1.1.205
   Nicotinamide adenine dinucleotide_C21H26N7O14P2 + H2O H2O_H2O + IMP C10H11N4O8P_C10H11N4O8P => H+_H + Xanthosine 5'-phosphate_C10H11N4O9P + Nicotinamide adenine dinucleotide - reduced_C21H27N7O14P2  (3)
   Genes: CRv4_Au5_s14_g5347_t1

10. ATPC10H12N5O13P3+Ammonium+Xanthosine5'-phosphate=>AMPC10H12N5O7P+Diphosphate+H++GMPC10H12N5O8P, EC 6.3.5.2
   ATP C10H12N5O13P3_C10H12N5O13P3 + Ammonium_NH4 + Xanthosine 5'-phosphate_C10H11N4O9P => AMP C10H12N5O7P_C10H12N5O7P + Diphosphate_P2HO7 + 2 H+_H + GMP C10H12N5O8P_C10H12N5O8P  (3)
   Genes: CRv4_Au5_s2_g8657_t1

11. Diphosphate+Orotidine5'-phosphate<=>OrotateC5H3N2O4+5-Phospho-alpha-D-ribose1-diphosphate, EC 2.4.2.10
   Diphosphate_P2HO7 + Orotidine 5'-phosphate_C10H10N2O11P <=> Orotate C5H3N2O4_C5H3N2O4 + 5-Phospho-alpha-D-ribose 1-diphosphate_C5H8O14P3  (3)
   Genes: CRv4_Au5_s1_g1947_t1

12. O2O2+(S)-Dihydroorotate<=>OrotateC5H3N2O4+Hydrogenperoxide, EC 1.3.99.11
   O2 O2_O2 + (S)-Dihydroorotate_C5H5N2O4 <=> Orotate C5H3N2O4_C5H3N2O4 + Hydrogen peroxide_H2O2  (3)
   Genes: CRv4_Au5_s6_g13154_t1

13. H2OH2O+L-Glutamine+5-Phospho-alpha-D-ribose1-diphosphate=>Diphosphate+L-Glutamate+5-Phospho-beta-D-ribosylamine, EC 2.4.2.14
   H2O H2O_H2O + L-Glutamine_C5H10N2O3 + 5-Phospho-alpha-D-ribose 1-diphosphate_C5H8O14P3 => Diphosphate_P2HO7 + L-Glutamate_C5H8NO4 + 5-Phospho-beta-D-ribosylamine_C5H11NO7P  (3)

14. ATPC10H12N5O13P3+Xanthosine5'-phosphate+H2OH2O+L-Glutamine=>AMPC10H12N5O7P+Diphosphate+H++L-Glutamate+GMPC10H12N5O8P, EC 6.3.5.2
   ATP C10H12N5O13P3_C10H12N5O13P3 + Xanthosine 5'-phosphate_C10H11N4O9P + H2O H2O_H2O + L-Glutamine_C5H10N2O3 => AMP C10H12N5O7P_C10H12N5O7P + Diphosphate_P2HO7 + 2 H+_H + L-Glutamate_C5H8NO4 + GMP C10H12N5O8P_C10H12N5O8P  (3)
   Genes: CRv4_Au5_s2_g8657_t1

15. L-Aspartate+ATPC10H12N5O13P3+5-amino-1-(5-phospho-D-ribosyl)imidazole-4-carboxylate=>H++Phosphate+(S)-2-[5-Amino-1-(5-phospho-D-ribosyl)imidazole-4-carboxamido]succinate+ADPC10H12N5O10P2, EC 6.3.2.6
   L-Aspartate_C4H6NO4 + ATP C10H12N5O13P3_C10H12N5O13P3 + 5-amino-1-(5-phospho-D-ribosyl)imidazole-4-carboxylate_C9H11N3O9P => H+_H + Phosphate_HPO4 + (S)-2-[5-Amino-1-(5-phospho-D-ribosyl)imidazole-4-carboxamido]succinate_C13H15N4O12P + ADP C10H12N5O10P2_C10H12N5O10P2  (3)
   Genes: CRv4_Au5_s19_g8104_t1

16. L-Aspartate+Carbamoylphosphate=>N-Carbamoyl-L-aspartate+Phosphate, EC 2.1.3.2
   L-Aspartate_C4H6NO4 + Carbamoyl phosphate_CH2NO5P => N-Carbamoyl-L-aspartate_C5H7N2O5 + Phosphate_HPO4  (3)
   Genes: CRv4_Au5_s2_g8400_t1

17. UTPC9H11N2O15P3+ATPC10H12N5O13P3+H2OH2O+L-Glutamine=>H++CTPC9H12N3O14P3+L-Glutamate+Phosphate+ADPC10H12N5O10P2, EC 6.3.4.2
   UTP C9H11N2O15P3_C9H11N2O15P3 + ATP C10H12N5O13P3_C10H12N5O13P3 + H2O H2O_H2O + L-Glutamine_C5H10N2O3 => 2 H+_H + CTP C9H12N3O14P3_C9H12N3O14P3 + L-Glutamate_C5H8NO4 + Phosphate_HPO4 + ADP C10H12N5O10P2_C10H12N5O10P2  (3)
   Genes: CRv4_Au5_s9_g15596_t1

Genes: CRv4_Au5_s17_g7726_t1, CRv4_Au5_s13_g4375_t1, CRv4_Au5_s1_g1947_t1, CRv4_Au5_s8_g14760_t1, CRv4_Au5_s65_g13659_t1, CRv4_Au5_s14_g5347_t1, CRv4_Au5_s19_g8104_t1, CRv4_Au5_s6_g13154_t1, CRv4_Au5_s2_g8400_t1, CRv4_Au5_s2_g8657_t1, CRv4_Au5_s12_g4077_t1, CRv4_Au5_s9_g15596_t1

Subsystem: Purine and Pyrimidine Biosynthesis